Fatty acid degradation in Hydrogenobaculum sp. (strain Y04AAS1)
Subsystem of Path2Models BMID000000140600, a genome-scale metabolic model of Hydrogenobaculum sp. (strain Y04AAS1). It holds 2 reactions and 2 genes.
The model assigns no subsystems; reactions are grouped by the KEGG pathway of their KEGG reaction, so a group may be only a fragment of its pathway. Arrows are two-way because the pipeline did not curate directions.

- H(+) + NADH(2-) + aldehyde <=> NAD(+) + a primary alcohol in the intracellular. primary_alcohol:NAD+ oxidoreductase (EC 1.1.1.1, 1.1.1.71), encoded by HY04AAS1_1631.
- diphosphate(3-) + AMP + palmitoyl-CoA <=> palmitate + CoA + ATP in the intracellular. Palmitate:CoA ligase (AMP-forming) (EC 6.2.1.12, 6.2.1.3), encoded by HY04AAS1_0785.

Genes: HY04AAS1_1631, HY04AAS1_0785